Pathway: Fatty acid metabolism - Faecalibacterium prausnitzii L2-6
KEGG pathway fpr01212
Organism: Faecalibacterium prausnitzii L2-6 (Prokaryotes > Bacteria > Clostridia > Faecalibacterium)
Genes are placed on KEGG's reference pathway by orthology. The organism may not use every step.
Class: Pathway map

[Fatty acid biosynthesis, elongation (module M00083, complete in this genome)]
1) Acetyl-[acyl-carrier protein] + Malonyl-[acyl-carrier protein] => Acetoacetyl-[acp]. Acetyl-[acyl-carrier protein] + Malonyl-[acyl-carrier protein] <=> Acetoacetyl-[acp] + CO2 + Acyl-carrier protein (R04355, EC 2.3.1.179). Catalysed by 3-oxoacyl-[acyl-carrier-protein] synthase II: FP2_20810.
2) Acetoacetyl-[acp] => (3R)-3-Hydroxybutanoyl-[acyl-carrier protein]. (3R)-3-Hydroxybutanoyl-[acyl-carrier protein] + NADP+ <=> Acetoacetyl-[acp] + NADPH + H+ (R04533, EC 1.1.1.100). Catalysed by 3-oxoacyl-[acyl-carrier protein] reductase: FP2_20820.
3) (3R)-3-Hydroxybutanoyl-[acyl-carrier protein] => But-2-enoyl-[acyl-carrier protein]. (3R)-3-Hydroxybutanoyl-[acyl-carrier protein] <=> But-2-enoyl-[acyl-carrier protein] + H2O (R04428, EC 4.2.1.59). Catalysed by 3-hydroxyacyl-[acyl-carrier-protein] dehydratase: FP2_20800.
4) But-2-enoyl-[acyl-carrier protein] => Butyryl-[acp]. Butyryl-[acp] + NAD+ <=> But-2-enoyl-[acyl-carrier protein] + NADH + H+ (R04429, EC 1.3.1.9). Catalysed by enoyl-[acyl-carrier protein] reductase II: FP2_20850.
5) Butyryl-[acp] + Malonyl-[acyl-carrier protein] => 3-Oxohexanoyl-[acp]. Butyryl-[acp] + Malonyl-[acyl-carrier protein] <=> 3-Oxohexanoyl-[acp] + CO2 + Acyl-carrier protein (R04952, EC 2.3.1.179). Catalysed by 3-oxoacyl-[acyl-carrier-protein] synthase II: FP2_20810.
6) 3-Oxohexanoyl-[acp] => (3R)-3-Hydroxyhexanoyl-[acyl-carrier protein]. (3R)-3-Hydroxyhexanoyl-[acyl-carrier protein] + NADP+ <=> 3-Oxohexanoyl-[acp] + NADPH + H+ (R04953, EC 1.1.1.100). Catalysed by 3-oxoacyl-[acyl-carrier protein] reductase: FP2_20820.
7) (3R)-3-Hydroxyhexanoyl-[acyl-carrier protein] => trans-Hex-2-enoyl-[acp]. (3R)-3-Hydroxyhexanoyl-[acyl-carrier protein] <=> trans-Hex-2-enoyl-[acp] + H2O (R04954, EC 4.2.1.59). Catalysed by 3-hydroxyacyl-[acyl-carrier-protein] dehydratase: FP2_20800.
8) trans-Hex-2-enoyl-[acp] => Hexanoyl-[acp]. Hexanoyl-[acp] + NAD+ <=> trans-Hex-2-enoyl-[acp] + NADH + H+ (R04955, EC 1.3.1.9). Catalysed by enoyl-[acyl-carrier protein] reductase II: FP2_20850.
9) Hexanoyl-[acp] + Malonyl-[acyl-carrier protein] => 3-Oxooctanoyl-[acp]. Hexanoyl-[acp] + Malonyl-[acyl-carrier protein] <=> 3-Oxooctanoyl-[acp] + CO2 + Acyl-carrier protein (R04957, EC 2.3.1.179). Catalysed by 3-oxoacyl-[acyl-carrier-protein] synthase II: FP2_20810.
10) 3-Oxooctanoyl-[acp] => (3R)-3-Hydroxyoctanoyl-[acyl-carrier protein]. (3R)-3-Hydroxyoctanoyl-[acyl-carrier protein] + NADP+ <=> 3-Oxooctanoyl-[acp] + NADPH + H+ (R04536, EC 1.1.1.100). Catalysed by 3-oxoacyl-[acyl-carrier protein] reductase: FP2_20820.
11) (3R)-3-Hydroxyoctanoyl-[acyl-carrier protein] => trans-Oct-2-enoyl-[acp]. (3R)-3-Hydroxyoctanoyl-[acyl-carrier protein] <=> trans-Oct-2-enoyl-[acp] + H2O (R04537, EC 4.2.1.59). Catalysed by 3-hydroxyacyl-[acyl-carrier-protein] dehydratase: FP2_20800.
12) trans-Oct-2-enoyl-[acp] => Octanoyl-[acp]. Octanoyl-[acp] + NAD+ <=> trans-Oct-2-enoyl-[acp] + NADH + H+ (R04958, EC 1.3.1.9). Catalysed by enoyl-[acyl-carrier protein] reductase II: FP2_20850.
13) Octanoyl-[acp] + Malonyl-[acyl-carrier protein] => 3-Oxodecanoyl-[acp]. Octanoyl-[acp] + Malonyl-[acyl-carrier protein] <=> 3-Oxodecanoyl-[acp] + CO2 + Acyl-carrier protein (R04960, EC 2.3.1.179). Catalysed by 3-oxoacyl-[acyl-carrier-protein] synthase II: FP2_20810.
14) 3-Oxodecanoyl-[acp] => (3R)-3-Hydroxydecanoyl-[acyl-carrier protein]. (3R)-3-Hydroxydecanoyl-[acyl-carrier protein] + NADP+ <=> 3-Oxodecanoyl-[acp] + NADPH (R04534, EC 1.1.1.100). Catalysed by 3-oxoacyl-[acyl-carrier protein] reductase: FP2_20820.
15) (3R)-3-Hydroxydecanoyl-[acyl-carrier protein] => trans-Dec-2-enoyl-[acp]. (3R)-3-Hydroxydecanoyl-[acyl-carrier protein] <=> trans-Dec-2-enoyl-[acp] + H2O (R04535, EC 4.2.1.59). Catalysed by 3-hydroxyacyl-[acyl-carrier-protein] dehydratase: FP2_20800.
16) trans-Dec-2-enoyl-[acp] => Decanoyl-[acp]. Decanoyl-[acp] + NAD+ <=> trans-Dec-2-enoyl-[acp] + NADH + H+ (R04961, EC 1.3.1.9). Catalysed by enoyl-[acyl-carrier protein] reductase II: FP2_20850.
17) Decanoyl-[acp] + Malonyl-[acyl-carrier protein] => 3-Oxododecanoyl-[acp]. Decanoyl-[acp] + Malonyl-[acyl-carrier protein] <=> 3-Oxododecanoyl-[acp] + CO2 + Acyl-carrier protein (R04963, EC 2.3.1.179). Catalysed by 3-oxoacyl-[acyl-carrier-protein] synthase II: FP2_20810.
18) 3-Oxododecanoyl-[acp] => (3R)-3-Hydroxydodecanoyl-[acyl-carrier protein]. (3R)-3-Hydroxydodecanoyl-[acyl-carrier protein] + NADP+ <=> 3-Oxododecanoyl-[acp] + NADPH + H+ (R04964, EC 1.1.1.100). Catalysed by 3-oxoacyl-[acyl-carrier protein] reductase: FP2_20820.
19) (3R)-3-Hydroxydodecanoyl-[acyl-carrier protein] => trans-Dodec-2-enoyl-[acp]. (3R)-3-Hydroxydodecanoyl-[acyl-carrier protein] <=> trans-Dodec-2-enoyl-[acp] + H2O (R04965, EC 4.2.1.59). Catalysed by 3-hydroxyacyl-[acyl-carrier-protein] dehydratase: FP2_20800.
20) trans-Dodec-2-enoyl-[acp] => Dodecanoyl-[acyl-carrier protein]. Dodecanoyl-[acyl-carrier protein] + NAD+ <=> trans-Dodec-2-enoyl-[acp] + NADH + H+ (R04724, EC 1.3.1.9). Catalysed by enoyl-[acyl-carrier protein] reductase II: FP2_20850.
21) Dodecanoyl-[acyl-carrier protein] + Malonyl-[acyl-carrier protein] => 3-Oxotetradecanoyl-[acp]. Dodecanoyl-[acyl-carrier protein] + Malonyl-[acyl-carrier protein] <=> 3-Oxotetradecanoyl-[acp] + CO2 + Acyl-carrier protein (R04726, EC 2.3.1.179). Catalysed by 3-oxoacyl-[acyl-carrier-protein] synthase II: FP2_20810.
22) 3-Oxotetradecanoyl-[acp] => (3R)-3-Hydroxytetradecanoyl-[acyl-carrier protein]. (3R)-3-Hydroxytetradecanoyl-[acyl-carrier protein] + NADP+ <=> 3-Oxotetradecanoyl-[acp] + NADPH + H+ (R04566, EC 1.1.1.100). Catalysed by 3-oxoacyl-[acyl-carrier protein] reductase: FP2_20820.
23) (3R)-3-Hydroxytetradecanoyl-[acyl-carrier protein] => trans-Tetradec-2-enoyl-[acp]. (3R)-3-Hydroxytetradecanoyl-[acyl-carrier protein] <=> trans-Tetradec-2-enoyl-[acp] + H2O (R04568, EC 4.2.1.59). Catalysed by 3-hydroxyacyl-[acyl-carrier-protein] dehydratase: FP2_20800.
24) trans-Tetradec-2-enoyl-[acp] => Tetradecanoyl-[acp]. Tetradecanoyl-[acp] + NAD+ <=> trans-Tetradec-2-enoyl-[acp] + NADH + H+ (R04966, EC 1.3.1.9). Catalysed by enoyl-[acyl-carrier protein] reductase II: FP2_20850.
25) Tetradecanoyl-[acp] + Malonyl-[acyl-carrier protein] => 3-Oxohexadecanoyl-[acp]. Tetradecanoyl-[acp] + Malonyl-[acyl-carrier protein] <=> 3-Oxohexadecanoyl-[acp] + CO2 + Acyl-carrier protein (R04968, EC 2.3.1.179). Catalysed by 3-oxoacyl-[acyl-carrier-protein] synthase II: FP2_20810.
26) 3-Oxohexadecanoyl-[acp] => (3R)-3-Hydroxypalmitoyl-[acyl-carrier protein]. (3R)-3-Hydroxypalmitoyl-[acyl-carrier protein] + NADP+ <=> 3-Oxohexadecanoyl-[acp] + NADPH + H+ (R04543, EC 1.1.1.100). Catalysed by 3-oxoacyl-[acyl-carrier protein] reductase: FP2_20820.
27) (3R)-3-Hydroxypalmitoyl-[acyl-carrier protein] => trans-Hexadec-2-enoyl-[acp]. (3R)-3-Hydroxypalmitoyl-[acyl-carrier protein] <=> trans-Hexadec-2-enoyl-[acp] + H2O (R04544, EC 4.2.1.59). Catalysed by 3-hydroxyacyl-[acyl-carrier-protein] dehydratase: FP2_20800.
28) trans-Hexadec-2-enoyl-[acp] => Hexadecanoyl-[acp]. Hexadecanoyl-[acp] + NAD+ <=> trans-Hexadec-2-enoyl-[acp] + NADH + H+ (R04969, EC 1.3.1.9). Catalysed by enoyl-[acyl-carrier protein] reductase II: FP2_20850.

[Fatty acid biosynthesis, initiation (module M00082, partly present)]
1) Acetyl-CoA => Malonyl-CoA. ATP + Acetyl-CoA + HCO3- <=> ADP + Orthophosphate + Malonyl-CoA (R00742, EC 6.4.1.2). Catalysed by acetyl-CoA carboxylase carboxyl transferase subunit alpha: FP2_20870; acetyl-CoA carboxylase carboxyl transferase subunit beta: FP2_20880.
2) Malonyl-CoA => Malonyl-[acyl-carrier protein]. Malonyl-CoA + Acyl-carrier protein <=> CoA + Malonyl-[acyl-carrier protein] (R01626, EC 2.3.1.39). Catalysed by [acyl-carrier-protein] S-malonyltransferase: FP2_20830.
3) From the substrate of step 1: Acetyl-CoA => Acetyl-[acyl-carrier protein]. Reaction R01624. No gene is listed for this step.
4) Acetyl-[acyl-carrier protein] + Malonyl-[acyl-carrier protein] => Acetoacetyl-[acp]. Reaction R04355 (FP2_20810), as in step 1 of module M00083.
- Alternative to steps 3-4: Acetyl-CoA + Malonyl-[acyl-carrier protein] => Acetoacetyl-[acp]. Acetyl-CoA + Malonyl-[acyl-carrier protein] <=> Acetoacetyl-[acp] + CoA + CO2 (R10707, EC 2.3.1.180). Catalysed by 3-oxoacyl-[acyl-carrier-protein] synthase III: FP2_20860.

[Further reactions]
- Hexanoyl-CoA => trans-Hex-2-enoyl-CoA. Hexanoyl-CoA + FAD <=> trans-Hex-2-enoyl-CoA + FADH2 (R04751, EC 1.3.8.1). Catalysed by butyryl-CoA dehydrogenase: FP2_20570.
- 3-Oxohexanoyl-CoA <=> Butanoyl-CoA + Acetyl-CoA. Acetyl-CoA + Butanoyl-CoA <=> CoA + 3-Oxohexanoyl-CoA (R01177, EC 2.3.1.9). Catalysed by acetyl-CoA C-acetyltransferase: FP2_20600.
- Butanoyl-CoA <=> Crotonoyl-CoA. Butanoyl-CoA + FAD <=> FADH2 + Crotonoyl-CoA (R01175, EC 1.3.8.1). Catalysed by butyryl-CoA dehydrogenase: FP2_20570.
- Acetoacetyl-CoA <=> Acetyl-CoA. 2 Acetyl-CoA <=> CoA + Acetoacetyl-CoA (R00238, EC 2.3.1.9). Catalysed by acetyl-CoA C-acetyltransferase: FP2_20600.
- Hexadecanoic acid => Palmitoyl-CoA. ATP + Hexadecanoic acid + CoA <=> AMP + Palmitoyl-CoA + Diphosphate (R01280, EC 6.2.1.3). Catalysed by long-chain-fatty-acid---CoA ligase: FP2_24500, FP2_24510, FP2_26770.
- Hexadecanoyl-[acp] => 3-Oxostearoyl-[acp]. Hexadecanoyl-[acp] + Malonyl-[acyl-carrier protein] <=> 3-Oxostearoyl-[acp] + Acyl-carrier protein + CO2 (R07762, EC 2.3.1.179). Catalysed by 3-oxoacyl-[acyl-carrier-protein] synthase II: FP2_20810.
- 3-Oxostearoyl-[acp] => (3R)-3-Hydroxyoctadecanoyl-[acyl-carrier protein]. 3-Oxostearoyl-[acp] + NADPH + H+ <=> (3R)-3-Hydroxyoctadecanoyl-[acyl-carrier protein] + NADP+ (R07763, EC 1.1.1.100). Catalysed by 3-oxoacyl-[acyl-carrier protein] reductase: FP2_20820.
- (3R)-3-Hydroxyoctadecanoyl-[acyl-carrier protein] => (2E)-Octadecenoyl-[acp]. (3R)-3-Hydroxyoctadecanoyl-[acyl-carrier protein] <=> (2E)-Octadecenoyl-[acp] + H2O (R07764, EC 2.3.1.-, 4.2.1.-). Catalysed by 3-hydroxyacyl-[acyl-carrier-protein] dehydratase: FP2_20800.
- (2E)-Octadecenoyl-[acp] => Octadecanoyl-[acyl-carrier protein]. (2E)-Octadecenoyl-[acp] + NADH + H+ <=> Octadecanoyl-[acyl-carrier protein] + NAD+ (R07765, EC 1.3.1.9). Catalysed by enoyl-[acyl-carrier protein] reductase II: FP2_20850.

[Modules complete in this genome]
- beta-Oxidation, acyl-CoA synthesis (M00086)
- Fatty acid biosynthesis, elongation (M00083)
